long-chain fatty acid activation in an organism or community that the file does not name
Subsystem of TRUNC_050 (petemeng/metagenomics-best-practices), a genome-scale metabolic model of an organism or community that the file does not name. It holds 33 reactions and 1 gene.

reaction | equation | compartment | EC | gene rule | PMID
rxn00873_c0: Butanoate:CoA ligase (AMP-forming) | ATP + CoA + Butyrate -> H+ + AMP + PPi + Butyryl-CoA | cytosol | 6.2.1.2, 6.2.1.3 | TRUNC_050__k141_30242_2 | -
rxn00947_c0: Palmitate:CoA ligase (AMP-forming) | ATP + CoA + Palmitate -> H+ + AMP + PPi + Palmitoyl-CoA | cytosol | 6.2.1.2, 6.2.1.3 | TRUNC_050__k141_30242_2 | -
rxn05247_c0: FACOAL140(ISO) | ATP + CoA + fa1 -> AMP + PPi + fa1coa | cytosol | 6.2.1.2, 6.2.1.3 | TRUNC_050__k141_30242_2 | -
rxn05248_c0: FACOAL150(anteiso) | ATP + CoA + fa4 -> AMP + PPi + fa4coa | cytosol | 6.2.1.2, 6.2.1.3 | TRUNC_050__k141_30242_2 | -
rxn05249_c0: FACOAL150(ISO) | ATP + CoA + fa3 -> AMP + PPi + fa3coa | cytosol | 6.2.1.2, 6.2.1.3 | TRUNC_050__k141_30242_2 | -
rxn05250_c0: FACOAL160(ISO) | ATP + CoA + fa6 -> AMP + PPi + fa6coa | cytosol | 6.2.1.2, 6.2.1.3 | TRUNC_050__k141_30242_2 | -
rxn05251_c0: FACOAL170(anteiso) | ATP + CoA + fa12 -> AMP + PPi + fa12coa | cytosol | 6.2.1.2, 6.2.1.3 | TRUNC_050__k141_30242_2 | -
rxn05252_c0: FACOAL170(ISO) | ATP + CoA + fa11 -> AMP + PPi + fa11coa | cytosol | 6.2.1.2, 6.2.1.3 | TRUNC_050__k141_30242_2 | -
rxn05736_c0: acyl-coenzyme A ligase | ATP + CoA + Myristic acid -> H+ + AMP + PPi + Myristoyl-CoA | cytosol | 6.2.1.2, 6.2.1.3 | TRUNC_050__k141_30242_2 | -
rxn08448_c0: fatty-acid-CoA ligase (decanoate transport via vectoral Co-A coupling) | ATP [cytosol] + CoA [cytosol] + H+ [extracellular space] + Decanoate [extracellular space] -> 2 H+ [cytosol] + AMP [cytosol] + PPi [cytosol] + Decanoyl-CoA [cytosol] | several | 6.2.1.2, 6.2.1.3 | TRUNC_050__k141_30242_2 | -
rxn08449_c0: fatty-acid-CoA ligase (dodecanoate transport via vectoral Co-A coupling) | ATP [cytosol] + CoA [cytosol] + H+ [extracellular space] + ddca [extracellular space] -> 2 H+ [cytosol] + AMP [cytosol] + PPi [cytosol] + Lauroyl-CoA [cytosol] | several | 6.2.1.2, 6.2.1.3 | TRUNC_050__k141_30242_2 | -
rxn08450_c0: fatty-acid-CoA ligase (tetradecanoate transport via vectoral Co-A coupling) | ATP [cytosol] + CoA [cytosol] + H+ [extracellular space] + Myristic acid [extracellular space] -> 2 H+ [cytosol] + AMP [cytosol] + PPi [cytosol] + Myristoyl-CoA [cytosol] | several | 6.2.1.2, 6.2.1.3 | TRUNC_050__k141_30242_2 | -
rxn08451_c0: fatty-acid-CoA ligase (tetradecenoate transport via vectoral Co-A coupling) | ATP [cytosol] + CoA [cytosol] + H+ [extracellular space] + tetradecenoate [extracellular space] -> H+ [cytosol] + AMP [cytosol] + PPi [cytosol] + Tetradecenoyl-CoA [cytosol] | several | 6.2.1.2, 6.2.1.3 | TRUNC_050__k141_30242_2 | -
rxn08452_c0: fatty-acid-CoA ligase (hexadecanoate transport via vectoral Co-A coupling) | ATP [cytosol] + CoA [cytosol] + H+ [extracellular space] + Palmitate [extracellular space] -> 2 H+ [cytosol] + AMP [cytosol] + PPi [cytosol] + Palmitoyl-CoA [cytosol] | several | 6.2.1.2, 6.2.1.3 | TRUNC_050__k141_30242_2 | -
rxn08453_c0: fatty-acid-CoA ligase (hexadecenoate transport via vectoral Co-A coupling) | ATP [cytosol] + CoA [cytosol] + H+ [extracellular space] + hexadecenoate [extracellular space] -> H+ [cytosol] + AMP [cytosol] + PPi [cytosol] + Hexadecenoyl-CoA [cytosol] | several | 6.2.1.2, 6.2.1.3 | TRUNC_050__k141_30242_2 | -
rxn08454_c0: fatty-acid-CoA ligase (octadecanoate transport via vectoral Co-A coupling) | ATP [cytosol] + CoA [cytosol] + H+ [extracellular space] + ocdca [extracellular space] -> 2 H+ [cytosol] + AMP [cytosol] + PPi [cytosol] + strcoa [cytosol] | several | 6.2.1.2, 6.2.1.3 | TRUNC_050__k141_30242_2 | -
rxn08455_c0: fatty-acid-CoA ligase (octadecenoate transport via vectoral Co-A coupling) | ATP [cytosol] + CoA [cytosol] + H+ [extracellular space] + octadecenoate [extracellular space] -> H+ [cytosol] + AMP [cytosol] + PPi [cytosol] + Octadecenoyl-CoA [cytosol] | several | 6.2.1.2, 6.2.1.3 | TRUNC_050__k141_30242_2 | -
rxn08456_c0: fatty-acid-CoA ligase (hexanoate transport via vectoral Co-A coupling) | ATP [cytosol] + CoA [cytosol] + H+ [extracellular space] + Hexanoate [extracellular space] -> 2 H+ [cytosol] + AMP [cytosol] + PPi [cytosol] + Hexanoyl-CoA [cytosol] | several | 6.2.1.2, 6.2.1.3 | TRUNC_050__k141_30242_2 | -
rxn08457_c0: fatty-acid-CoA ligase (octanoate transport via vectoral Co-A coupling) | ATP [cytosol] + CoA [cytosol] + H+ [extracellular space] + octanoate [extracellular space] -> 2 H+ [cytosol] + AMP [cytosol] + PPi [cytosol] + Octanoyl-CoA [cytosol] | several | 6.2.1.2, 6.2.1.3 | TRUNC_050__k141_30242_2 | -
rxn09444_c0: octanoyl-CoA ligase | ATP + CoA + octanoate -> H+ + AMP + PPi + Octanoyl-CoA | cytosol | 6.2.1.2, 6.2.1.3 | TRUNC_050__k141_30242_2 | -
rxn09447_c0: fatty-acid--CoA ligase (octadecynoate) | ATP + CoA + octadecynoate -> AMP + PPi + Octadecynoyl-CoA | cytosol | 6.2.1.2, 6.2.1.3 | TRUNC_050__k141_30242_2 | -
rxn09449_c0: acyl-coenzyme A ligase | ATP + CoA + ocdca -> H+ + AMP + PPi + strcoa | cytosol | 6.2.1.2, 6.2.1.3 | TRUNC_050__k141_30242_2 | -
rxn09452_c0: acyl-coenzyme A ligase | ATP + CoA + ddca -> H+ + AMP + PPi + Lauroyl-CoA | cytosol | 6.2.1.2, 6.2.1.3 | TRUNC_050__k141_30242_2 | -
rxn09453_c0: fatty-acid--CoA ligase (decanoate), peroxisomal | ATP + CoA + Decanoate -> H+ + AMP + PPi + Decanoyl-CoA | cytosol | 6.2.1.2, 6.2.1.3 | TRUNC_050__k141_30242_2 | -
rxn10019_c0: fatty-acid--CoA ligase (Iso-C16:1) | ATP + CoA + Fatty acid (Iso-C16:1) <-> H+ + AMP + PPi + Iso-C16:1 CoA | cytosol | 6.2.1.2, 6.2.1.3 | TRUNC_050__k141_30242_2 | -
rxn10020_c0: fatty-acid--CoA ligase (anteiso-C17:1) | ATP + CoA + Fatty acid (Anteiso-C17:1) <-> H+ + AMP + PPi + Anteiso-C17:1 CoA | cytosol | 6.2.1.2, 6.2.1.3 | TRUNC_050__k141_30242_2 | -
rxn10021_c0: fatty-acid--CoA ligase (Iso-C17:1) | ATP + CoA + Fatty acid (Iso-C17:1) <-> H+ + AMP + PPi + Iso-C17:1 CoA | cytosol | 6.2.1.2, 6.2.1.3 | TRUNC_050__k141_30242_2 | -
rxn10404_c0: fatty-acid--CoA ligase (Iso-C14:0) | ATP + CoA + fa1 -> AMP + PPi + Iso-C14:0 CoA | cytosol | 6.2.1.2, 6.2.1.3 | TRUNC_050__k141_30242_2 | -
rxn10405_c0: fatty-acid--CoA ligase (anteiso-C15:0) | ATP + CoA + fa4 -> AMP + PPi + Anteiso-C15:0 CoA | cytosol | 6.2.1.2, 6.2.1.3 | TRUNC_050__k141_30242_2 | -
rxn10406_c0: fatty-acid--CoA ligase (Iso-C15:0) | ATP + CoA + fa3 -> AMP + PPi + Iso-C15:0 CoA | cytosol | 6.2.1.2, 6.2.1.3 | TRUNC_050__k141_30242_2 | -
rxn10407_c0: fatty-acid--CoA ligase (Iso-C16:0) | ATP + CoA + fa6 -> AMP + PPi + Iso-C16:0 CoA | cytosol | 6.2.1.2, 6.2.1.3 | TRUNC_050__k141_30242_2 | -
rxn10409_c0: fatty-acid--CoA ligase (Iso-C17:0) | ATP + CoA + fa11 -> AMP + PPi + Iso-C17:0 CoA | cytosol | 6.2.1.2, 6.2.1.3 | TRUNC_050__k141_30242_2 | -
rxn12282_c0: acyl coa transferase (c18:1(c9)) | ATP + CoA + Oleate -> H+ + AMP + PPi + cis-octadec-9-enoyl-coa | cytosol | 6.2.1.2, 6.2.1.3 | TRUNC_050__k141_30242_2 | -